iCN718 strain model 1455315.5: Phenylalanine metabolism
Organism: Acinetobacter baumannii strain 1455315.5
11 reactions and 28 genes.

- 2-Oxoglutarate + L-Phenylalanine ⇌ L-Glutamate + Phenylpyruvate in the cytosol. Phenylalanine transaminase (EC 2.6.1.1, 2.6.1.5, 2.6.1.57), encoded by ABAYE0951 or ABAYE3130 or ABAYE3795.
- O2 + Phenylpyruvate → 2-Hydroxyphenylacetate + CO2 in the cytosol. Phenylpyruvate:oxygen oxidoreductase (hydroxylating,decarboxylating) (EC 1.13.11.27), encoded by ABAYE0064.
- 2-Hydroxyphenylacetate ⇌ 3-4-Dihydroxyphenylacetate in the cytosol. FLAVO3, encoded by ABAYE0129 or ABAYE0435 or ABAYE2606 or ABAYE2614.
- N-Benzoylglycine + H2O ⇌ Benzoate + Glycine in the cytosol. N-Benzoylglycine amidohydrolase (EC 3.5.1.32), encoded by ABAYE3086.
- CoA + Phenylacetylglycine ⇌ Glycine + Phenylacetyl-CoA in the cytosol. GCN5, encoded by ABAYE0497 or ABAYE0625 or ABAYE1513 or ABAYE1675 or ABAYE1715 or ABAYE1811 or ABAYE2153 or ABAYE2367 or ABAYE2457 or ABAYE2483 or ABAYE3572 or ABAYE3588 or ABAYE3697.
- ATP C10H12N5O13P3 + CoA + Phenylacetic acid ⇌ AMP C10H12N5O7P + Phenylacetyl-CoA + Diphosphate in the cytosol. Phenylacetate-CoA ligase (EC 6.2.1.30), encoded by ABAYE2366.
- L-Phenylalanine ⇌ 2 Phenylacetamide C8H9NO in the cytosol. AOP, encoded by ABAYE0619.
- H2O + 2 Phenylacetamide C8H9NO ⇌ Ammonium + Phenylacetic acid in the cytosol. Amidase (EC 3.5.1.11, 3.5.1.4), encoded by ABAYE1700 or ABAYE2422.
- H2O + NAD+ + Phenylacetaldehyde ⇌ 2 H+ + NADH + Phenylacetic acid in the cytosol. Aldehyde dehydrogenase (phenylacetaldehyde, NAD) (EC 1.2.1.39, 1.2.1.5), encoded by ABAYE1712.
- O2 + Phenethylamine ⇌ Hydrogen peroxide + Ammonium + Phenylacetaldehyde in the cytosol. CAOPTT, encoded by tynA [ABAYE1710].
- FAD + H2O + D-phenylalanine → FADH2 + Ammonium + Phenylpyruvate in the cytosol. D Amino acid dehydrogenase  phe D, no gene assigned.

Genes: ABAYE0951, ABAYE3130, ABAYE3795, ABAYE0064, ABAYE1712, ABAYE3086, ABAYE1700, ABAYE2422, ABAYE2366, ABAYE0619, ABAYE0129, ABAYE0435, ABAYE2606, ABAYE2614, tynA, ABAYE0497, ABAYE0625, ABAYE1513, ABAYE1675, ABAYE1715, ABAYE1811, ABAYE2153, ABAYE2367, ABAYE2457, ABAYE2483, ABAYE3572, ABAYE3588, ABAYE3697